Ubiquinone and other terpenoid-quinone biosynthesis in Helicobacter hepaticus (strain ATCC 51449 / 3B1)
Subsystem of Path2Models BMID000000141955, a genome-scale metabolic model of Helicobacter hepaticus (strain ATCC 51449 / 3B1). It holds 11 reactions and 7 genes.
The model assigns no subsystems; reactions are grouped by the KEGG pathway of their KEGG reaction, so a group may be only a fragment of its pathway. Arrows are two-way because the pipeline did not curate directions.

- H(+) + 4-Hydroxy-3-polyprenylbenzoate <=> CO(2) + 2-Polyprenylphenol in the intracellular. 4-hydroxy-3-polyprenylbenzoate carboxy-lyase (EC 4.1.1.-), encoded by HH0497 or HH1360.
- H(+) + 4-hydroxy-3-octaprenylbenzoate <=> CO(2) + 2-octaprenylphenol in the intracellular. 3-octaprenyl-4-hydroxybenzoate carboxy-lyase (EC 4.1.1.-), encoded by HH0497 or HH1360 or MetaCyc_GHUA_1397_MONOMER.
- 3-(all-trans-octaprenyl)benzene-1,2-diol + H2O + NADP(+) <=> H(+) + 2-octaprenylphenol + dioxygen + NADPH in the intracellular. R04987 (EC 1.14.13.-), no gene assigned.
- H(+) + Phylloquinone + S-adenosyl-L-homocysteine <=> S-adenosyl-L-methionine + demethylphylloquinone in the intracellular. R06859 (EC 2.1.1.163), encoded by HH1719.
- H(+) + S-adenosyl-L-homocysteine + Menaquinone <=> S-adenosyl-L-methionine + 2-Demethylmenaquinone in the intracellular. S-adenosyl-L-methione:demethylmenaquinone methyltransferase (EC 2.1.1.163), encoded by HH1719.
- S-adenosyl-L-homocysteine + 2-Polyprenyl-3-methyl-6-methoxy-1,4-benzoquinone <=> S-adenosyl-L-methionine + 2-Polyprenyl-6-methoxy-1,4-benzoquinone in the intracellular. R08774 (EC 2.1.1.201), encoded by HH1719.
- H(+) + S-adenosyl-L-homocysteine + 2-Octaprenyl-3-methyl-6-methoxy-1,4-benzoquinone <=> S-adenosyl-L-methionine + 6-methoxy-2-octaprenyl-1,4-benzoquinone in the intracellular. methyltransferase (EC 2.1.1.163, 2.1.1.201), encoded by HH1719.
- H(+) + 2-methoxy-6-(all-trans-octaprenyl)phenol + S-adenosyl-L-homocysteine <=> S-adenosyl-L-methionine + 3-(all-trans-octaprenyl)benzene-1,2-diol in the intracellular. S-adenosyl-L-methionine:3-(all-trans-octaprenyl)benzene-1,2-diol 2-O-methyltransferase (EC 2.1.1.222, 2.1.1.64), no gene assigned.
- 2-oxoglutarate + L-tyrosine zwitterion <=> 3-(4-hydroxyphenyl)pyruvate + L-glutamate in the intracellular. L-tyrosine:2-oxoglutarate aminotransferase (EC 2.6.1.1, 2.6.1.5, 2.6.1.57, 2.6.1.9), encoded by HH1671 or HH0612.
- H(+) + diphosphate(3-) + 4-Hydroxy-3-polyprenylbenzoate <=> 4-hydroxybenzoate + all-trans-Polyprenyl diphosphate in the intracellular. Polyisopentenylpyrolinate:4-hydroxybenzoate nonaprenyltransferase (EC 2.5.1.-, 2.5.1.39), encoded by HH1668.
- 4-hydroxybenzoate + all-trans-Octaprenyl diphosphate <=> diphosphate(3-) + 4-hydroxy-3-octaprenylbenzoate in the intracellular. all-trans-octaprenyl-diphosphate:4-hydroxybenzoate 3-octaprenyltransferase (EC 2.5.1.-, 2.5.1.39), encoded by HH1668.